A KEGG organism pathway
Organism: Thermodesulfovibrio yellowstonii (Prokaryotes > Bacteria > Nitrospirota > Thermodesulfovibrio) (part 2 of 2)
Derived from the reference map by orthology, which does not show that the pathway is active here.

Further reactions
* Prephenate <=> Phenylpyruvate. Prephenate <=> Phenylpyruvate + H2O + CO2 (R01373, EC 4.2.1.51). Catalysed by chorismate mutase / prephenate dehydratase: THEYE_A1763.
* Phenylpyruvate <=> L-Phenylalanine. L-Phenylalanine + 2-Oxoglutarate <=> Phenylpyruvate + L-Glutamate (R00694, EC 2.6.1.1, 2.6.1.9). Catalysed by aspartate aminotransferase: THEYE_A0342; histidinol-phosphate aminotransferase: hisC1, hisC2.
* Fe-coproporphyrin III <=> Heme. Fe-coproporphyrin III + 2 S-Adenosyl-L-methionine <=> Heme + 2 CO2 + 2 5'-Deoxyadenosine + 2 L-Methionine (R12002, EC 1.3.98.6). Catalysed by AdoMet-dependent heme synthase: THEYE_A0807.
* L-Arogenate <=> L-Phenylalanine. L-Arogenate <=> L-Phenylalanine + H2O + CO2 (R00691, EC 4.2.1.51). Catalysed by chorismate mutase / prephenate dehydratase: THEYE_A1763.
* trans,trans-Farnesyl diphosphate <=> di-trans,poly-cis-Undecaprenyl diphosphate. trans,trans-Farnesyl diphosphate + 8 Isopentenyl diphosphate <=> di-trans,poly-cis-Undecaprenyl diphosphate + 8 Diphosphate (R06447, EC 2.5.1.31). Catalysed by undecaprenyl diphosphate synthase: uppS (THEYE_A0228).
* trans,trans-Farnesyl diphosphate <=> all-trans-Octaprenyl diphosphate. trans,trans-Farnesyl diphosphate + 5 Isopentenyl diphosphate <=> all-trans-Octaprenyl diphosphate + 5 Diphosphate (R09248, EC 2.5.1.90). Catalysed by octaprenyl-diphosphate synthase: THEYE_A1500.
* Acyl-carrier protein + Malonyl-CoA <=> Malonyl-[acyl-carrier protein]. Malonyl-CoA + Acyl-carrier protein <=> CoA + Malonyl-[acyl-carrier protein] (R01626, EC 2.3.1.39). Catalysed by [acyl-carrier-protein] S-malonyltransferase: fabD (THEYE_A1586), fabD2 (THEYE_A1638).
* Acetyl-CoA <=> Malonyl-CoA. ATP + Acetyl-CoA + HCO3- <=> ADP + Orthophosphate + Malonyl-CoA (R00742, EC 6.4.1.2). Catalysed by acetyl-CoA carboxylase, biotin carboxylase subunit: accC1 (THEYE_A0398); acetyl-CoA carboxylase carboxyl transferase subunit alpha: accA (THEYE_A0319); acetyl-CoA carboxylase carboxyl transferase subunit beta: accD (THEYE_A0559); acetyl-CoA carboxylase biotin carboxyl carrier protein: accB (THEYE_A0399).
* Acetate <=> Acetyl-CoA. ATP + Acetate + CoA <=> AMP + Diphosphate + Acetyl-CoA (R00235, EC 6.2.1.1). Catalysed by acetyl-CoA synthetase: acsA (THEYE_A0029).
* cis-beta-D-Glucosyl-2-hydroxycinnamate <=> cis-2-Hydroxycinnamate. cis-beta-D-Glucosyl-2-hydroxycinnamate + H2O <=> cis-2-Hydroxycinnamate + D-Glucose (R04998, EC 3.2.1.21). Catalysed by beta-glucosidase: THEYE_A1789.
* Malonyl-CoA <=> Dodecanoyl-[acyl-carrier protein]. Malonyl-CoA + Acetyl-CoA <=> Dodecanoyl-[acyl-carrier protein] (R11671). Catalysed by 3-oxoacyl-[acyl-carrier protein] reductase: fabG (THEYE_A0101); [acyl-carrier-protein] S-malonyltransferase: fabD, fabD2.
* L-Aspartate <=> Oxaloacetate. L-Aspartate + 2-Oxoglutarate <=> Oxaloacetate + L-Glutamate (R00355, EC 2.6.1.1). Catalysed by aspartate aminotransferase: THEYE_A0342.
* Pyruvate <=> Phosphoenolpyruvate. ATP + Pyruvate + H2O <=> AMP + Phosphoenolpyruvate + Orthophosphate (R00199, EC 2.7.9.2). Catalysed by pyruvate, water dikinase: THEYE_A0726.
* Pyruvate <=> Phosphoenolpyruvate. ATP + Pyruvate <=> ADP + Phosphoenolpyruvate (R00200, EC 2.7.1.40). Catalysed by pyruvate kinase: pyk (THEYE_A0679).
* Pyruvate <=> Acetyl-CoA. Pyruvate + CoA + NAD+ <=> Acetyl-CoA + CO2 + NADH + H+ (R00209, EC 1.2.1.104). Catalysed by dihydrolipoyl dehydrogenase: lpdA.
* Pyruvate <=> Acetyl-CoA. 2 Reduced ferredoxin + Acetyl-CoA + CO2 + 2 H+ <=> 2 Oxidized ferredoxin + Pyruvate + CoA (R01196, EC 1.2.7.1, 1.2.7.11). Catalysed by pyruvate ferredoxin oxidoreductase alpha subunit: THEYE_A0909; pyruvate ferredoxin oxidoreductase beta subunit: THEYE_A0910; pyruvate ferredoxin oxidoreductase delta subunit: THEYE_A0908; pyruvate ferredoxin oxidoreductase gamma subunit: THEYE_A0907; 2-oxoglutarate/2-oxoacid ferredoxin oxidoreductase subunit alpha: THEYE_A0984, THEYE_A1971; 2-oxoglutarate/2-oxoacid ferredoxin oxidoreductase subunit beta: THEYE_A0983, THEYE_A1045.
* 4-Coumarate <=> 4-Hydroxystyrene. 4-Coumarate <=> 4-Hydroxystyrene + CO2 (R02952, EC 4.1.1.102). Catalysed by flavin prenyltransferase: THEYE_A0981.
* (S)-4-Hydroxymandelate <=> 4-Hydroxyphenylglyoxylate. (S)-4-Hydroxymandelate + Oxygen <=> 4-Hydroxyphenylglyoxylate + Hydrogen peroxide (R06633, EC 1.1.3.46). Catalysed by 4-hydroxymandelate oxidase: THEYE_A0075.
* L-Tyrosine <=> 3-(4-Hydroxyphenyl)pyruvate. L-Tyrosine + 2-Oxoglutarate <=> 3-(4-Hydroxyphenyl)pyruvate + L-Glutamate (R00734, EC 2.6.1.1, 2.6.1.9). Catalysed by aspartate aminotransferase: THEYE_A0342; histidinol-phosphate aminotransferase: hisC1, hisC2.
* Geranylgeranyl diphosphate <=> Phytyl diphosphate. Geranylgeranyl diphosphate + 3 H+ + 3 NADPH <=> Phytyl diphosphate + 3 NADP+ (R02063, EC 1.3.1.83). Catalysed by geranylgeranyl diphosphate/geranylgeranyl-bacteriochlorophyllide a reductase: THEYE_A1608.
* Dimethylallyl diphosphate <=> tRNA containing 6-isopentenyladenosine. Dimethylallyl diphosphate + tRNA adenine <=> Diphosphate + tRNA containing 6-isopentenyladenosine (R01122, EC 2.5.1.75). Catalysed by tRNA dimethylallyltransferase: miaA (THEYE_A0817).
* Dimethylallyl diphosphate <=> 1-Hydroxy-2-methyl-2-butenyl 4-diphosphate. Dimethylallyl diphosphate + 2 Oxidized ferredoxin + H2O <=> 1-Hydroxy-2-methyl-2-butenyl 4-diphosphate + 2 Reduced ferredoxin + 2 H+ (R08210, EC 1.17.7.4). Catalysed by 4-hydroxy-3-methylbut-2-en-1-yl diphosphate reductase: ispH.
* Chorismate <=> 3-[(1-Carboxyvinyl)oxy]benzoate. Chorismate <=> 3-[(1-Carboxyvinyl)oxy]benzoate + H2O (R10666, EC 4.2.1.151). Catalysed by chorismate dehydratase: THEYE_A1751.
* 3-[(1-Carboxyvinyl)oxy]benzoate <=> 6-Amino-6-deoxyfutalosine. S-Adenosyl-L-methionine + 3-[(1-Carboxyvinyl)oxy]benzoate + H2O <=> 6-Amino-6-deoxyfutalosine + L-Methionine + HCO3- (R10667, EC 2.5.1.120). Catalysed by aminodeoxyfutalosine synthase: THEYE_A1742.
* Dehypoxanthine futalosine <=> Cyclic dehypoxanthine futalosine. Dehypoxanthine futalosine + S-Adenosyl-L-methionine <=> Cyclic dehypoxanthine futalosine + 5'-Deoxyadenosine + L-Methionine (R08588, EC 1.21.98.1). Catalysed by cyclic dehypoxanthinyl futalosine synthase: THEYE_A1745.
* Cyclic dehypoxanthine futalosine <=> 1,4-Dihydroxy-6-naphthoate. Cyclic dehypoxanthine futalosine <=> 1,4-Dihydroxy-6-naphthoate + Glycerone (R08589, EC 4.1.99.29). Catalysed by 5,8-dihydroxy-2-naphthoate synthase: THEYE_A1256.
* Menaquinone <=> Menaquinol. Menaquinone + H+ + NADH <=> Menaquinol + NAD+ (R02964, EC 1.6.5.2). Catalysed by NAD(P)H dehydrogenase (quinone): THEYE_A0331, THEYE_A1164.
* Futalosine <=> Dehypoxanthine futalosine. Futalosine + H2O <=> Dehypoxanthine futalosine + Hypoxanthine (R08587, EC 3.2.2.26). Catalysed by futalosine hydrolase: THEYE_A0852.
* Phylloquinol <=> Phylloquinone. Phylloquinone + NADH + H+ <=> Phylloquinol + NAD+ (R03816, EC 1.6.5.2). Catalysed by NAD(P)H dehydrogenase (quinone): THEYE_A0331, THEYE_A1164.
* 2-Oxoglutarate <=> Succinyl-CoA. 2 Reduced ferredoxin + Succinyl-CoA + CO2 + 2 H+ <=> 2 Oxidized ferredoxin + 2-Oxoglutarate + CoA (R01197, EC 1.2.7.11, 1.2.7.3). Catalysed by 2-oxoglutarate/2-oxoacid ferredoxin oxidoreductase subunit alpha: THEYE_A0984, THEYE_A1971; 2-oxoglutarate/2-oxoacid ferredoxin oxidoreductase subunit beta: THEYE_A0983, THEYE_A1045; 2-oxoglutarate ferredoxin oxidoreductase subunit delta: THEYE_A0616; 2-oxoglutarate ferredoxin oxidoreductase subunit gamma: THEYE_A1044.
* 2-Oxoglutarate <=> Succinyl-CoA. 2-Oxoglutarate + CoA + NAD+ <=> Succinyl-CoA + CO2 + NADH + H+ (R08549, EC 1.2.1.105). Catalysed by dihydrolipoyl dehydrogenase: lpdA.
* L-Glutamate <=> 2-Oxoglutarate. 2 L-Glutamate + NADP+ <=> L-Glutamine + 2-Oxoglutarate + NADPH + H+ (R00114, EC 1.4.1.13). Catalysed by glutamate synthase (NADPH) large chain: THEYE_A1687.
* L-Glutamate <=> L-Glutamyl 5-phosphate. ATP + L-Glutamate <=> ADP + L-Glutamyl 5-phosphate (R00239, EC 2.7.2.11). Catalysed by glutamate 5-kinase: proB (THEYE_A0432).
* L-Glutamate <=> N-Acetyl-L-glutamate. Acetyl-CoA + L-Glutamate <=> CoA + N-Acetyl-L-glutamate (R00259, EC 2.3.1.1). Catalysed by amino-acid N-acetyltransferase: THEYE_A1043; glutamate N-acetyltransferase / amino-acid N-acetyltransferase: argJ (THEYE_A1523).
* N-Acetyl-L-glutamate <=> N-Acetyl-L-glutamate 5-phosphate. ATP + N-Acetyl-L-glutamate <=> ADP + N-Acetyl-L-glutamate 5-phosphate (R02649, EC 2.7.2.8). Catalysed by acetylglutamate kinase: argB1 (THEYE_A1604), argB2 (THEYE_A1656).
* Uroporphyrinogen I <=> Coproporphyrinogen I. Uroporphyrinogen I <=> Coproporphyrinogen I + 4 CO2 (R04972, EC 4.1.1.37). Catalysed by uroporphyrinogen decarboxylase: hemE.
* Coproporphyrinogen III <=> Coproporphyrin III. Coproporphyrinogen III + 3 Oxygen <=> Coproporphyrin III + 3 Hydrogen peroxide (R04178, EC 1.3.3.15). Catalysed by protoporphyrinogen/coproporphyrinogen III oxidase: hemG.
* Protoporphyrin <=> Magnesium protoporphyrin. ATP + Protoporphyrin + Magnesium cation + H2O <=> ADP + Orthophosphate + Magnesium protoporphyrin + 2 H+ (R03877, EC 6.6.1.1). Catalysed by magnesium chelatase subunit D: THEYE_A1074; magnesium chelatase subunit I: THEYE_A1075.
* 3-Phospho-D-glycerate <=> 3-Phospho-D-glyceroyl phosphate. ATP + 3-Phospho-D-glycerate <=> ADP + 3-Phospho-D-glyceroyl phosphate (R01512, EC 2.7.2.3). Catalysed by phosphoglycerate kinase: pgk (THEYE_A0247).
* 3-Phospho-D-glycerate <=> 3-Phosphonooxypyruvate. 3-Phospho-D-glycerate + NAD+ <=> 3-Phosphonooxypyruvate + NADH + H+ (R01513, EC 1.1.1.95). Catalysed by D-3-phosphoglycerate dehydrogenase / 2-oxoglutarate reductase: serA (THEYE_A0937).
* 2-(2'-Methylthio)ethylmalic acid <=> 3-(2'-Methylthio)ethylmalic acid (R08620, EC 4.2.1.170). Catalysed by 3-isopropylmalate/(R)-2-methylmalate dehydratase large subunit: leuC.
* 2-Oxo-5-methylthiopentanoic acid <=> Homomethionine. 2-Oxo-5-methylthiopentanoic acid + L-Amino acid <=> Homomethionine + 2-Oxo acid (R08622, EC 2.6.1.-). Catalysed by branched-chain amino acid aminotransferase: ilvE.
* L-Homocysteine <=> L-Methionine. 5-Methyltetrahydropteroyltri-L-glutamate + L-Homocysteine <=> Tetrahydropteroyltri-L-glutamate + L-Methionine (R04405, EC 2.1.1.14). Catalysed by 5-methyltetrahydropteroyltriglutamate--homocysteine methyltransferase: metE (THEYE_A0504).
* 2-Phospho-D-glycerate <=> Phosphoenolpyruvate. 2-Phospho-D-glycerate <=> Phosphoenolpyruvate + H2O (R00658, EC 4.2.1.11). Catalysed by enolase 1/2/3: eno (THEYE_A1004).
* 2-Phospho-D-glycerate <=> 3-Phospho-D-glycerate (R01518, EC 5.4.2.12). Catalysed by 2,3-bisphosphoglycerate-independent phosphoglycerate mutase: THEYE_A1261, THEYE_A1682.
* Ammonia <=> L-Glutamine. L-Glutamine + H2O <=> L-Glutamate + Ammonia (R00256, EC 6.3.5.5). Catalysed by carbamoyl-phosphate synthase large subunit: carB; carbamoyl-phosphate synthase small subunit: carA.
* L-Proline <=> (S)-1-Pyrroline-5-carboxylate. L-Proline + NAD+ <=> (S)-1-Pyrroline-5-carboxylate + NADH + H+ (R01248, EC 1.5.1.2). Catalysed by pyrroline-5-carboxylate reductase: proC (THEYE_A1799).
* L-Proline <=> (S)-1-Pyrroline-5-carboxylate. L-Proline + NADP+ <=> (S)-1-Pyrroline-5-carboxylate + NADPH + H+ (R01251, EC 1.5.1.2). Catalysed by pyrroline-5-carboxylate reductase: proC.
* CDP-diacylglycerol <=> Phosphatidylserine. CDP-diacylglycerol + L-Serine <=> CMP + Phosphatidylserine (R01800, EC 2.7.8.8). Catalysed by CDP-diacylglycerol---serine O-phosphatidyltransferase: THEYE_A0651.
* Phosphatidylserine <=> Phosphatidylethanolamine. Phosphatidylserine <=> Phosphatidylethanolamine + CO2 (R02055, EC 4.1.1.65). Catalysed by phosphatidylserine decarboxylase: THEYE_A0652.
* Phosphatidate <=> CDP-diacylglycerol. CTP + Phosphatidate <=> Diphosphate + CDP-diacylglycerol (R01799, EC 2.7.7.41). Catalysed by phosphatidate cytidylyltransferase: cdsA (THEYE_A0227).
* Phosphatidate <=> 1-Acyl-sn-glycerol 3-phosphate. Phosphatidate + CoA <=> 1-Acyl-sn-glycerol 3-phosphate + Acyl-CoA (R02241, EC 2.3.1.51). Catalysed by 1-acyl-sn-glycerol-3-phosphate acyltransferase: THEYE_A0219.
* ADP <=> ATP. ATP + NDP <=> ADP + Nucleoside triphosphate (R00331, EC 2.7.4.6). Catalysed by nucleoside-diphosphate kinase: THEYE_A1588, THEYE_A1640.
* L-Glutamate 5-semialdehyde <=> L-Glutamyl 5-phosphate. L-Glutamate 5-semialdehyde + Orthophosphate + NADP+ <=> L-Glutamyl 5-phosphate + NADPH + H+ (R03313, EC 1.2.1.41). Catalysed by glutamate-5-semialdehyde dehydrogenase: proA (THEYE_A0790).
* N-Acetyl-L-glutamate 5-semialdehyde <=> N-Acetyl-L-glutamate 5-phosphate. N-Acetyl-L-glutamate 5-semialdehyde + Orthophosphate + NADP+ <=> N-Acetyl-L-glutamate 5-phosphate + NADPH + H+ (R03443, EC 1.2.1.38). Catalysed by N-acetyl-gamma-glutamyl-phosphate reductase: argC1 (THEYE_A1580), argC2 (THEYE_A1632).
* L-Ornithine <=> Putrescine. L-Ornithine <=> Putrescine + CO2 (R00670, EC 4.1.1.17). Catalysed by ornithine decarboxylase: THEYE_A1762.
* S-Adenosylmethioninamine + Putrescine <=> Spermidine. S-Adenosylmethioninamine + Putrescine <=> 5'-Methylthioadenosine + Spermidine (R01920, EC 2.5.1.16). Catalysed by spermidine synthase: THEYE_A0246, speE (THEYE_A1761).
* sn-Glycerol 3-phosphate <=> Glycerone phosphate. sn-Glycerol 3-phosphate + NAD+ <=> Glycerone phosphate + NADH + H+ (R00842, EC 1.1.1.94). Catalysed by glycerol-3-phosphate dehydrogenase (NAD(P)+): THEYE_A0581.
* sn-Glycerol 3-phosphate <=> Glycerone phosphate. sn-Glycerol 3-phosphate + NADP+ <=> Glycerone phosphate + NADPH + H+ (R00844, EC 1.1.1.94). Catalysed by glycerol-3-phosphate dehydrogenase (NAD(P)+): THEYE_A0581.
* sn-Glycerol 3-phosphate <=> 1-Acyl-sn-glycerol 3-phosphate. Acyl phosphate + sn-Glycerol 3-phosphate <=> 1-Acyl-sn-glycerol 3-phosphate + Orthophosphate (R12241, EC 2.3.1.275). Catalysed by acyl phosphate:glycerol-3-phosphate acyltransferase: THEYE_A0221.
* D-Ribulose 5-phosphate <=> D-Xylulose 5-phosphate (R01529, EC 5.1.3.1). Catalysed by ribulose-phosphate 3-epimerase: rpe (THEYE_A0324).
* 2-Polyprenyl-6-methoxy-1,4-benzoquinone <=> 2-Polyprenyl-3-methyl-6-methoxy-1,4-benzoquinone. 2-Polyprenyl-6-methoxy-1,4-benzoquinone + S-Adenosyl-L-methionine <=> 2-Polyprenyl-3-methyl-6-methoxy-1,4-benzoquinone + S-Adenosyl-L-homocysteine (R08774). Catalysed by demethylmenaquinone methyltransferase / 2-methoxy-6-polyprenyl-1,4-benzoquinol methylase: THEYE_A0189.
* D-Fructose 6-phosphate <=> D-Fructose 1,6-bisphosphate. ATP + D-Fructose 6-phosphate <=> ADP + D-Fructose 1,6-bisphosphate (R00756, EC 2.7.1.11). Catalysed by ATP-dependent phosphofructokinase / diphosphate-dependent phosphofructokinase: THEYE_A1948.
* D-Fructose 1,6-bisphosphate <=> Glycerone phosphate + D-Glyceraldehyde 3-phosphate (R01068, EC 4.1.2.13). Catalysed by fructose-bisphosphate aldolase, class II: THEYE_A1945.
* D-Glyceraldehyde 3-phosphate <=> Glycerone phosphate (R01015, EC 5.3.1.1). Catalysed by triosephosphate isomerase (TIM): tpiA (THEYE_A1144).
* D-Glyceraldehyde 3-phosphate <=> 3-Phospho-D-glyceroyl phosphate. D-Glyceraldehyde 3-phosphate + Orthophosphate + NAD+ <=> 3-Phospho-D-glyceroyl phosphate + NADH + H+ (R01061, EC 1.2.1.12). Catalysed by glyceraldehyde 3-phosphate dehydrogenase (phosphorylating): gap (THEYE_A0248), THEYE_A1198.
* D-Glyceraldehyde 3-phosphate + D-Fructose 6-phosphate <=> D-Erythrose 4-phosphate + D-Xylulose 5-phosphate. D-Fructose 6-phosphate + D-Glyceraldehyde 3-phosphate <=> D-Erythrose 4-phosphate + D-Xylulose 5-phosphate (R01067, EC 2.2.1.1). Catalysed by transketolase: THEYE_A0954, THEYE_A1485, THEYE_A1486, THEYE_A1519, THEYE_A1520.
* D-Glyceraldehyde 3-phosphate + Sedoheptulose 7-phosphate <=> D-Xylulose 5-phosphate + D-Ribose 5-phosphate. Sedoheptulose 7-phosphate + D-Glyceraldehyde 3-phosphate <=> D-Ribose 5-phosphate + D-Xylulose 5-phosphate (R01641, EC 2.2.1.1). Catalysed by transketolase: THEYE_A0954, THEYE_A1485, THEYE_A1486, THEYE_A1519, THEYE_A1520.
* D-Ribose 5-phosphate <=> 5-Phospho-alpha-D-ribose 1-diphosphate. ATP + D-Ribose 5-phosphate <=> AMP + 5-Phospho-alpha-D-ribose 1-diphosphate (R01049, EC 2.7.6.1). Catalysed by ribose-phosphate pyrophosphokinase: THEYE_A1455.
* D-Ribose 5-phosphate <=> D-Ribulose 5-phosphate (R01056, EC 5.3.1.6). Catalysed by ribose 5-phosphate isomerase B: rpiB (THEYE_A1386).
* D-Glyceraldehyde 3-phosphate + Sedoheptulose 7-phosphate <=> D-Erythrose 4-phosphate + D-Fructose 6-phosphate. Sedoheptulose 7-phosphate + D-Glyceraldehyde 3-phosphate <=> D-Erythrose 4-phosphate + D-Fructose 6-phosphate (R08575, EC 2.2.1.2). Catalysed by transaldolase: THEYE_A0167.
* D-Fructose 6-phosphate <=> D-Fructose 1,6-bisphosphate. D-Fructose 1,6-bisphosphate + H2O <=> D-Fructose 6-phosphate + Orthophosphate (R00762, EC 3.1.3.11). Catalysed by fructose-1,6-bisphosphatase II: glpX (THEYE_A0376).
* D-Fructose 6-phosphate <=> D-Fructose 1,6-bisphosphate. Diphosphate + D-Fructose 6-phosphate <=> Orthophosphate + D-Fructose 1,6-bisphosphate (R00764, EC 2.7.1.90). Catalysed by ATP-dependent phosphofructokinase / diphosphate-dependent phosphofructokinase: THEYE_A1948.
* 2-Oxoadipate <=> Glutaryl-CoA. 2-Oxoadipate + CoA + NAD+ <=> Glutaryl-CoA + CO2 + NADH + H+ (R01933, EC 1.2.1.-). Catalysed by dihydrolipoyl dehydrogenase: lpdA.
* Indole <=> L-Tryptophan. L-Serine + Indole <=> L-Tryptophan + H2O (R00674, EC 4.2.1.20). Catalysed by tryptophan synthase alpha chain: trpA; tryptophan synthase beta chain: trpB; tryptophan synthase beta chain: THEYE_A0084.
* S-Adenosyl-L-methionine <=> S-Adenosylmethioninamine. S-Adenosyl-L-methionine + H+ <=> S-Adenosylmethioninamine + CO2 (R00178, EC 4.1.1.50). Catalysed by S-adenosylmethionine decarboxylase: THEYE_A0245.
* Prephenate <=> 3-(4-Hydroxyphenyl)pyruvate. Prephenate + NAD+ <=> 3-(4-Hydroxyphenyl)pyruvate + CO2 + NADH + H+ (R01728, EC 1.3.1.12). Catalysed by prephenate dehydrogenase: THEYE_A1766.
* Isocitrate <=> 2-Oxoglutarate. Isocitrate + NAD+ <=> 2-Oxoglutarate + CO2 + NADH + H+ (R00709, EC 1.1.1.41). Catalysed by isocitrate dehydrogenase (NAD+): THEYE_A1278.
* (S)-Malate <=> Fumarate. (S)-Malate <=> Fumarate + H2O (R01082, EC 4.2.1.2). Catalysed by fumarate hydratase subunit alpha: THEYE_A0456; fumarate hydratase subunit beta: THEYE_A0457.
* D-Glucose 1-phosphate <=> alpha-D-Glucose 6-phosphate (R00959, EC 5.4.2.2). Catalysed by phosphomannomutase / phosphoglucomutase: THEYE_A0095.
* alpha-D-Glucose 6-phosphate <=> beta-D-Glucose 6-phosphate (R02739, EC 5.3.1.9). Catalysed by glucose-6-phosphate isomerase: pgi (THEYE_A0152).
* alpha-D-Glucose 6-phosphate <=> beta-D-Fructose 6-phosphate (R02740, EC 5.3.1.9). Catalysed by glucose-6-phosphate isomerase: pgi.
* alpha-D-Glucose 6-phosphate <=> D-Fructose 6-phosphate (R13199, EC 5.3.1.9). Catalysed by glucose-6-phosphate isomerase: pgi.
* D-Glucose 1-phosphate <=> D-Glucose 6-phosphate (R08639, EC 5.4.2.2). Catalysed by phosphomannomutase / phosphoglucomutase: THEYE_A0095.
* D-Glucose 6-phosphate <=> D-Glucose. ATP + D-Glucose <=> ADP + D-Glucose 6-phosphate (R00299, EC 2.7.1.2). Catalysed by glucokinase: THEYE_A0100.
* D-Glucose 6-phosphate <=> D-Fructose 6-phosphate (R00771, EC 5.3.1.9). Catalysed by glucose-6-phosphate isomerase: pgi.
* D-Glucose 6-phosphate <=> 1D-myo-Inositol 3-phosphate (R07324, EC 5.5.1.4). Catalysed by myo-inositol-1-phosphate synthase: THEYE_A1394.
* 1D-myo-Inositol 3-phosphate <=> myo-Inositol. 1D-myo-Inositol 3-phosphate + H2O <=> myo-Inositol + Orthophosphate (R01187, EC 3.1.3.25). Catalysed by myo-inositol-1(or 4)-monophosphatase: THEYE_A0972, THEYE_A1035.
* Starch <=> D-Glucose 1-phosphate. Starch + Orthophosphate <=> Amylose + D-Glucose 1-phosphate (R02111, EC 2.4.1.1). Catalysed by glycogen phosphorylase: THEYE_A1257; 4-alpha-glucanotransferase: malQ (THEYE_A0141).
* Succinate <=> Fumarate. Quinone + Succinate <=> Hydroquinone + Fumarate (R02164, EC 1.3.5.1). Catalysed by succinate dehydrogenase flavoprotein subunit: sdhA (THEYE_A0770); succinate dehydrogenase iron-sulfur subunit: THEYE_A0771; succinate dehydrogenase cytochrome b subunit: THEYE_A0772; succinate dehydrogenase membrane anchor subunit: THEYE_A0773.
* Fe-coproporphyrin III <=> Coproporphyrin III. Fe-coproporphyrin III + 2 H+ <=> Coproporphyrin III + Fe2+ (R11329, EC 4.99.1.9). Catalysed by protoporphyrin/coproporphyrin ferrochelatase: hemH.
* Aminofructose 6-phosphate <=> Iminoerythrose 4-phosphate. Aminofructose 6-phosphate + D-Ribose 5-phosphate <=> Iminoerythrose 4-phosphate + Sedoheptulose 7-phosphate (R06590, EC 2.2.1.1). Catalysed by transketolase: THEYE_A0954, THEYE_A1485, THEYE_A1486, THEYE_A1519, THEYE_A1520.
* AMP <=> ADP. ATP + AMP <=> 2 ADP (R00127, EC 2.7.4.3). Catalysed by adenylate kinase: THEYE_A1836.
* IMP <=> 1-(5'-Phosphoribosyl)-5-formamido-4-imidazolecarboxamide. IMP + H2O <=> 1-(5'-Phosphoribosyl)-5-formamido-4-imidazolecarboxamide (R01127, EC 3.5.4.10). Catalysed by phosphoribosylaminoimidazolecarboxamide formyltransferase / IMP cyclohydrolase: purH (THEYE_A1243).
* IMP <=> Xanthosine 5'-phosphate. IMP + NAD+ + H2O <=> Xanthosine 5'-phosphate + NADH + H+ (R01130, EC 1.1.1.205). Catalysed by IMP dehydrogenase: guaB (THEYE_A0206).
* Xanthosine 5'-phosphate <=> Xanthine. Xanthosine 5'-phosphate + Diphosphate <=> Xanthine + 5-Phospho-alpha-D-ribose 1-diphosphate (R02142, EC 2.4.2.8). Catalysed by hypoxanthine phosphoribosyltransferase: hpt (THEYE_A0570).
* Xanthosine 5'-phosphate <=> Xanthosine. Xanthosine 5'-phosphate + H2O <=> Xanthosine + Orthophosphate (R02719, EC 3.1.3.5). Catalysed by 5'/3'-nucleotidase: surE (THEYE_A1499).
* Sulfate <=> Adenylyl sulfate. ATP + Sulfate <=> Diphosphate + Adenylyl sulfate (R00529, EC 2.7.7.4). Catalysed by sulfate adenylyltransferase: sat (THEYE_A1835).
* L-Asparagine <=> L-Aspartate. ATP + L-Aspartate + L-Glutamine + H2O <=> AMP + Diphosphate + L-Asparagine + L-Glutamate (R00578, EC 6.3.5.4). Catalysed by asparagine synthase (glutamine-hydrolysing): asnB (THEYE_A0484).
* Ethanol <=> Acetaldehyde. Ethanol + NAD+ <=> Acetaldehyde + NADH + H+ (R00754, EC 1.1.1.1). Catalysed by alcohol dehydrogenase, propanol-preferring: THEYE_A0694.
* 5-Phosphoribosylamine <=> 5-Phospho-alpha-D-ribose 1-diphosphate. 5-Phosphoribosylamine + Diphosphate + L-Glutamate <=> L-Glutamine + 5-Phospho-alpha-D-ribose 1-diphosphate + H2O (R01072, EC 2.4.2.14). Catalysed by amidophosphoribosyltransferase: purF (THEYE_A1196).
* L-Leucine <=> 4-Methyl-2-oxopentanoate. L-Leucine + 2-Oxoglutarate <=> 4-Methyl-2-oxopentanoate + L-Glutamate (R01090, EC 2.6.1.42). Catalysed by branched-chain amino acid aminotransferase: ilvE.
* beta-D-Glucose <=> beta-D-Glucose 6-phosphate. ATP + beta-D-Glucose <=> ADP + beta-D-Glucose 6-phosphate (R01600, EC 2.7.1.2). Catalysed by glucokinase: THEYE_A0100.
* Apo-[acyl-carrier protein] <=> Acyl-carrier protein. CoA + Apo-[acyl-carrier protein] <=> Adenosine 3',5'-bisphosphate + Acyl-carrier protein (R01625, EC 2.7.8.7). Catalysed by holo-[acyl-carrier protein] synthase: acpS (THEYE_A0540).
* alpha-D-Glucose <=> alpha-D-Glucose 6-phosphate. ATP + alpha-D-Glucose <=> ADP + alpha-D-Glucose 6-phosphate (R01786, EC 2.7.1.2). Catalysed by glucokinase: THEYE_A0100.
* N-Acetylornithine <=> N-Acetyl-L-glutamate 5-semialdehyde. N-Acetylornithine + 2-Oxoglutarate <=> N-Acetyl-L-glutamate 5-semialdehyde + L-Glutamate (R02283, EC 2.6.1.11). Catalysed by acetylornithine/N-succinyldiaminopimelate aminotransferase: THEYE_A0671.
* Prunasin <=> Mandelonitrile. Prunasin + H2O <=> Mandelonitrile + D-Glucose (R02558, EC 3.2.1.21). Catalysed by beta-glucosidase: THEYE_A1789.
* Prunasin <=> Amygdalin. Prunasin + D-Glucose <=> Amygdalin + H2O (R02985, EC 3.2.1.21). Catalysed by beta-glucosidase: THEYE_A1789.
* 5-Phosphoribosylamine <=> 5'-Phosphoribosylglycinamide. ATP + 5-Phosphoribosylamine + Glycine <=> ADP + Orthophosphate + 5'-Phosphoribosylglycinamide (R04144, EC 6.3.4.13). Catalysed by phosphoribosylamine---glycine ligase: purD (THEYE_A1245).
* 5'-Phosphoribosylglycinamide <=> 5'-Phosphoribosyl-N-formylglycinamide. 10-Formyltetrahydrofolate + 5'-Phosphoribosylglycinamide <=> Tetrahydrofolate + 5'-Phosphoribosyl-N-formylglycinamide (R04325, EC 2.1.2.2). Catalysed by phosphoribosylglycinamide formyltransferase 1: purN (THEYE_A0805).
* 5'-Phosphoribosyl-N-formylglycinamide <=> 2-(Formamido)-N1-(5'-phosphoribosyl)acetamidine. ATP + 5'-Phosphoribosyl-N-formylglycinamide + L-Glutamine + H2O <=> ADP + Orthophosphate + 2-(Formamido)-N1-(5'-phosphoribosyl)acetamidine + L-Glutamate (R04463, EC 6.3.5.3). Catalysed by phosphoribosylformylglycinamidine synthase: purL (THEYE_A0629).
* 2-(Formamido)-N1-(5'-phosphoribosyl)acetamidine <=> Aminoimidazole ribotide. ATP + 2-(Formamido)-N1-(5'-phosphoribosyl)acetamidine <=> ADP + Orthophosphate + Aminoimidazole ribotide (R04208, EC 6.3.3.1). Catalysed by phosphoribosylformylglycinamidine cyclo-ligase: purM (THEYE_A0887).
* 5-Carboxyamino-1-(5-phospho-D-ribosyl)imidazole <=> 1-(5-Phospho-D-ribosyl)-5-amino-4-imidazolecarboxylate (R07405, EC 5.4.99.18). Catalysed by 5-(carboxyamino)imidazole ribonucleotide mutase: purE (THEYE_A0961).
* 1-(5-Phospho-D-ribosyl)-5-amino-4-imidazolecarboxylate <=> 1-(5'-Phosphoribosyl)-5-amino-4-(N-succinocarboxamide)-imidazole. ATP + 1-(5-Phospho-D-ribosyl)-5-amino-4-imidazolecarboxylate + L-Aspartate <=> ADP + Orthophosphate + 1-(5'-Phosphoribosyl)-5-amino-4-(N-succinocarboxamide)-imidazole (R04591, EC 6.3.2.6). Catalysed by phosphoribosylaminoimidazole-succinocarboxamide synthase: purC (THEYE_A1265).
* 1-(5'-Phosphoribosyl)-5-amino-4-(N-succinocarboxamide)-imidazole <=> 1-(5'-Phosphoribosyl)-5-amino-4-imidazolecarboxamide. 1-(5'-Phosphoribosyl)-5-amino-4-(N-succinocarboxamide)-imidazole <=> Fumarate + 1-(5'-Phosphoribosyl)-5-amino-4-imidazolecarboxamide (R04559, EC 4.3.2.2). Catalysed by adenylosuccinate lyase: purB (THEYE_A0555).
* 1-(5'-Phosphoribosyl)-5-amino-4-imidazolecarboxamide <=> 1-(5'-Phosphoribosyl)-5-formamido-4-imidazolecarboxamide. 10-Formyltetrahydrofolate + 1-(5'-Phosphoribosyl)-5-amino-4-imidazolecarboxamide <=> Tetrahydrofolate + 1-(5'-Phosphoribosyl)-5-formamido-4-imidazolecarboxamide (R04560, EC 2.1.2.3). Catalysed by phosphoribosylaminoimidazolecarboxamide formyltransferase / IMP cyclohydrolase: purH.
* 2-Octaprenyl-6-methoxy-1,4-benzoquinone <=> 2-Octaprenyl-3-methyl-6-methoxy-1,4-benzoquinone. 2-Octaprenyl-6-methoxy-1,4-benzoquinone + S-Adenosyl-L-methionine <=> 2-Octaprenyl-3-methyl-6-methoxy-1,4-benzoquinone + S-Adenosyl-L-homocysteine (R04990). Catalysed by demethylmenaquinone methyltransferase / 2-methoxy-6-polyprenyl-1,4-benzoquinol methylase: THEYE_A0189.
* Bacteriochlorophyll a <=> Geranylgeranyl bacteriochlorophyllide a. Bacteriochlorophyll a + 3 NADP+ <=> Geranylgeranyl bacteriochlorophyllide a + 3 NADPH + 3 H+ (R11226, EC 1.3.1.111). Catalysed by geranylgeranyl diphosphate/geranylgeranyl-bacteriochlorophyllide a reductase: THEYE_A1608.
* UDP-glucose <=> D-Glucose 1-phosphate. UTP + D-Glucose 1-phosphate <=> Diphosphate + UDP-glucose (R00289, EC 2.7.7.9). Catalysed by UTP--glucose-1-phosphate uridylyltransferase: galU (THEYE_A0860).
* Enzyme N6-(dihydrolipoyl)lysine + NAD+ <=> Enzyme N6-(lipoyl)lysine + NADH + H+ (R07618, EC 1.8.1.4). Catalysed by dihydrolipoyl dehydrogenase: lpdA.

Other genes on the map
* ppdK (THEYE_A1138): pyruvate, phosphate dikinase [K01006; EC 2.7.9.1]
* THEYE_A1197: probable phosphoenolpyruvate synthase/pyruvate phosphate dikinase [K01006; EC 2.7.9.1]
* plsX (THEYE_A1478): fatty acid/phospholipid synthesis protein PlsX [K03621; EC 2.3.1.274]

The pathway described above: Biosynthesis of secondary metabolites - Thermodesulfovibrio yellowstonii
KEGG pathway tye01110

Modules complete in this genome
* Lysine biosynthesis, DAP aminotransferase pathway, aspartate => lysine (M00527)
* Valine/isoleucine biosynthesis, pyruvate => valine / 2-oxobutanoate => isoleucine (M00019)
* Shikimate pathway, phosphoenolpyruvate + erythrose-4P => chorismate (M00022)
* Tryptophan biosynthesis, chorismate => tryptophan (M00023)
* Pantothenate biosynthesis, valine/L-aspartate => pantothenate (M00119)
* Leucine biosynthesis, 2-oxoisovalerate => 2-oxoisocaproate (M00432)
* Siroheme biosynthesis, glutamyl-tRNA => siroheme (M00846)
